Alanine, aspartate and glutamate metabolism - Thermoanaerobacter sp. X513
KEGG pathway thx00250
Organism: Thermoanaerobacter sp. X513 (Prokaryotes > Bacteria > Clostridia > Thermoanaerobacter)
Genes are placed on KEGG's reference pathway by orthology. The organism may not use every step.
Class: Metabolism > Amino acid metabolism

[Reactions]
* Succinate semialdehyde => Succinate. Succinate semialdehyde + NAD+ + H2O <=> Succinate + NADH + H+ (R00713, EC 1.2.1.16). Catalysed by succinate-semialdehyde dehydrogenase / glutarate-semialdehyde dehydrogenase: Thet_1020.
* Succinate semialdehyde => Succinate. Succinate semialdehyde + NADP+ + H2O <=> Succinate + NADPH + H+ (R00714, EC 1.2.1.16, 1.2.1.79). Catalysed by succinate-semialdehyde dehydrogenase / glutarate-semialdehyde dehydrogenase: Thet_1020.
* L-Glutamate <=> Ammonia + 2-Oxoglutarate. L-Glutamate + NAD+ + H2O <=> 2-Oxoglutarate + Ammonia + NADH + H+ (R00243, EC 1.4.1.2). Catalysed by glutamate dehydrogenase: Thet_1311.
* L-Glutamate <=> Ammonia + 2-Oxoglutarate. L-Glutamate + NADP+ + H2O <=> 2-Oxoglutarate + Ammonia + NADPH + H+ (R00248, EC 1.4.1.13). Catalysed by glutamate synthase (NADPH) small chain: Thet_0554, Thet_2274.
* L-Glutamine + 2-Oxoglutarate => L-Glutamate. 2 L-Glutamate + NADP+ <=> L-Glutamine + 2-Oxoglutarate + NADPH + H+ (R00114, EC 1.4.1.13). Catalysed by glutamate synthase (NADPH) small chain: Thet_0554, Thet_2274.
* L-Glutamate => L-Glutamine. ATP + L-Glutamate + Ammonia <=> ADP + Orthophosphate + L-Glutamine (R00253, EC 6.3.1.2). Catalysed by glutamine synthetase: Thet_0757, Thet_0608.
* L-Glutamine => Ammonia + L-Glutamate. L-Glutamine + H2O <=> L-Glutamate + Ammonia (R00256, EC 3.5.1.2, 6.3.5.5). Catalysed by carbamoyl-phosphate synthase large subunit: Thet_2263; carbamoyl-phosphate synthase small subunit: Thet_2264; phosphoribosylformylglycinamidine synthase subunit PurQ / glutaminase: Thet_0573.
* L-Glutamine => Carbamoyl phosphate. 2 ATP + L-Glutamine + HCO3- + H2O <=> 2 ADP + Orthophosphate + L-Glutamate + Carbamoyl phosphate (R00575, EC 6.3.5.5). Catalysed by carbamoyl-phosphate synthase large subunit: Thet_2263; carbamoyl-phosphate synthase small subunit: Thet_2264.
* L-Glutamine => D-Glucosamine 6-phosphate. L-Glutamine + D-Fructose 6-phosphate <=> L-Glutamate + D-Glucosamine 6-phosphate (R00768, EC 2.6.1.16). Catalysed by glutamine---fructose-6-phosphate transaminase (isomerizing): Thet_1967.
* L-Glutamine => 5-Phosphoribosylamine. 5-Phosphoribosylamine + Diphosphate + L-Glutamate <=> L-Glutamine + 5-Phospho-alpha-D-ribose 1-diphosphate + H2O (R01072, EC 2.4.2.14). Catalysed by amidophosphoribosyltransferase: Thet_0575.
* Pyruvate => L-Alanine. L-Alanine + NAD+ + H2O <=> Pyruvate + Ammonia + NADH + H+ (R00396, EC 1.4.1.1). Catalysed by alanine dehydrogenase: Thet_0139.
* L-Aspartate <=> Oxaloacetate. L-Aspartate + 2-Oxoglutarate <=> Oxaloacetate + L-Glutamate (R00355, EC 2.6.1.1). Catalysed by aspartate aminotransferase: Thet_1279.
* L-Asparagine => L-Aspartate. L-Asparagine + H2O <=> L-Aspartate + Ammonia (R00485, EC 3.5.1.1). Catalysed by L-asparaginase: Thet_1569.
* L-Aspartate => Fumarate. L-Aspartate <=> Fumarate + Ammonia (R00490, EC 4.3.1.1). Catalysed by aspartate ammonia-lyase: Thet_2243.
* L-Aspartate <=> L-Asparagine. ATP + L-Aspartate + L-Glutamine + H2O <=> AMP + Diphosphate + L-Asparagine + L-Glutamate (R00578, EC 6.3.5.4). Catalysed by asparagine synthase (glutamine-hydrolysing): Thet_0509, Thet_0829.
* L-Aspartate => N6-(1,2-Dicarboxyethyl)-AMP. GTP + IMP + L-Aspartate <=> GDP + Orthophosphate + N6-(1,2-Dicarboxyethyl)-AMP (R01135, EC 6.3.4.4). Catalysed by adenylosuccinate synthase: Thet_2402.
* N6-(1,2-Dicarboxyethyl)-AMP => Fumarate. N6-(1,2-Dicarboxyethyl)-AMP <=> Fumarate + AMP (R01083, EC 4.3.2.2). Catalysed by adenylosuccinate lyase: Thet_1280.
* L-Aspartate => N-Carbamoyl-L-aspartate. Carbamoyl phosphate + L-Aspartate <=> Orthophosphate + N-Carbamoyl-L-aspartate (R01397, EC 2.1.3.2). Catalysed by aspartate carbamoyltransferase catalytic subunit: Thet_1119.
* L-Aspartate => N-(L-Arginino)succinate. ATP + L-Citrulline + L-Aspartate <=> AMP + Diphosphate + N-(L-Arginino)succinate (R01954, EC 6.3.4.5). Catalysed by argininosuccinate synthase: Thet_2262.
* N-(L-Arginino)succinate => Fumarate. N-(L-Arginino)succinate <=> Fumarate + L-Arginine (R01086, EC 4.3.2.1). Catalysed by argininosuccinate lyase: Thet_2261.
